Pathway: Aminobenzoate degradation - Mycobacterium marinum E11
KEGG pathway mmae00627
Organism: Mycobacterium marinum E11 (Prokaryotes > Bacteria > Actinomycetota > Mycobacterium)
Projected from a reference pathway through KEGG orthologs, so not all of it need apply to this organism.
Only part of this genome's gene assignments is listed here.
Class: Metabolism > Xenobiotics biodegradation and metabolism

[Reactions]
Crotonoyl-CoA => (S)-3-Hydroxybutanoyl-CoA. (S)-3-Hydroxybutanoyl-CoA <=> Crotonoyl-CoA + H2O (R03026, EC 4.2.1.17). Catalysed by enoyl-CoA hydratase: echA17 (MMARE11_15830), echA12 (MMARE11_22000), echA8 (MMARE11_42160).
Thiobenzamide => Thiobenzamide S-oxide. Thiobenzamide + Oxygen + NADPH + H+ <=> Thiobenzamide S-oxide + NADP+ + H2O (R07836, EC 1.14.13.-). Catalysed by monooxygenase: MMARE11_50960, ethA (MMARE11_52260).
Thiobenzamide S-oxide => Thiobenzamide S,S-dioxide. Thiobenzamide S-oxide + NADPH + H+ + Oxygen <=> Thiobenzamide S,S-dioxide + NADP+ + H2O (R07837, EC 1.14.13.-). Catalysed by monooxygenase: MMARE11_50960, ethA.
Benzamide => Benzoate. Benzamide + H2O <=> Benzoate + Ammonia (R05590, EC 3.5.1.4). Catalysed by amidase: gatA_1 (MMARE11_08870), amiD (MMARE11_09330), amiC (MMARE11_17480), MMARE11_26860, amiC_1 (MMARE11_34810), amiA2 (MMARE11_35810), amiB2 (MMARE11_39870), amiC_2 (MMARE11_47640).
